EMBL GEMs Corynebacterium matruchotii ATCC 14266, a genome-scale metabolic model of Corynebacterium matruchotii ATCC 14266: subsystems with one or two reactions
The model file names no subsystems; reactions are grouped by the subsystem or pathway that their identifiers have in BiGG, VMH, KEGG or MetaCyc, so a group may be only a fragment of its pathway.

- H+ [extracellular space] + 3-Phospho-D-glycerate [extracellular space] <=> 3-Phospho-D-glycerate [cytosol] + H+ [cytosol]. 3 Phospho D glycerate transport inout via proton symport, no gene assigned.
Subsystem: 3PG transport

- 5-Carboxymethyl-2-hydroxymuconate => 5-Carboxy-2-oxohept-3-enedioate in the cytosol. 5 carboxymethyl 2 hydroxymuconate delta isomerase (EC 5.3.3.10), no gene assigned.
- 2-Hydroxyhepta-2-4-dienedioate <=> 2-Oxohept-3-ene-1,7-dioate in the cytosol. 2-hydroxyhepta-2,4-diene-1,7-dioate isomerase, encoded by HMPREF0299_RS10650 [WP_040432315_1].
Subsystem: Tyrosine metabolism

- N-Acetyl-D-glucosamine 6-phosphate <=> N-Acetyl-D-glucosamine 1-phosphate in the cytosol. Phosphoacetylglucosamine mutase (EC 5.4.2.3), encoded by glmM [WP_005524396_1].
Subsystem: Aminosugars metabolism

- (S)-2-Acetolactate + H+ => CO2 + R Acetoin in the cytosol. Acetolactate decarboxylase (EC 4.1.1.5), encoded by budA [WP_005526077_1].
Subsystem: Carbohydrate Metabolism

- AMP + Inorganic triphosphate <=> ADP + Diphosphate in the cytosol. Adenylate kinase (Inorganic triphosphate) (EC 2.7.4.3), encoded by HMPREF0299_RS01775 [WP_005524391_1].
- ATP + Ammonium + UTP => ADP + CTP + 2 H+ + Phosphate in the cytosol. CTP synthase  NH3 (EC 6.3.4.2), no gene assigned.
Subsystem: Nucleotide Metabolism

- 5-amino-1-(5-phospho-D-ribosyl)imidazole + CO2 <=> 5-amino-1-(5-phospho-D-ribosyl)imidazole-4-carboxylate + H+ in the cytosol. Phosphoribosylaminoimidazole carboxylase (EC 4.1.1.21), encoded by (HMPREF0299_RS02510 [WP_005520046_1] and WP_005524553.1) or (WP_005524553.1 and purE [WP_034994880_1]).
Subsystem: IMP Biosynthesis

- 2-Demethylmenaquinone 8 + S-Adenosyl-L-methionine + H+ => S-Adenosyl-L-homocysteine + Menaquinol 8 in the cytosol. S-adenosylmethione:2-demthylmenaquinone methyltransferase (menaquinone 8), encoded by HMPREF0299_RS01040 [WP_005524610_1].
Subsystem: Ubiquinone Biosynthesis

- Coenzyme A + 4 H+ + O-Succinylbenzoyl-CoA <=> Succinyl-CoA + Benzoyl-CoA in the cytosol. Benzoylsuccinyl-CoA thiolase, no gene assigned.
- 4 H+ + Succinyl-CoA + Benzoate <=> Succinate + Benzoyl-CoA in the cytosol. Succinyl:benzoate CoA transferase, no gene assigned.
Subsystem: Aromatic Compound degradation

- CTP + H+ + H2O => Ammonium + UTP in the cytosol. DCTP deaminase (EC 3.5.4.13), encoded by dcd [WP_040431775_1].
Subsystem: Pyrimidine metabolism

- ATP + Deoxyguanosine => ADP + DGMP + H+ in the cytosol. Deoxyguanosine kinase (EC 2.7.1.113, 2.7.1.145, 2.7.1.74), no gene assigned.
- ATP + IDP => ADP + ITP in the cytosol. Nucleoside diphosphate kinase  ATPIDP (EC 2.7.4.6), encoded by ndk [WP_005526416_1].
Subsystem: Purine metabolism

- Dihydroneopterin => Glycolaldehyde + 2 Amino 4 hydroxy 6 hydroxymethyl 7 8 dihydropteridine in the cytosol. Dihydroneopterin aldolase, no gene assigned.
- Chorismate + Ammonium => 4-amino-4-deoxychorismate + H2O in the cytosol. PABB (EC 2.6.1.85), no gene assigned.
Subsystem: Folate biosynthesis

- (S)-Dihydroorotate + Menaquinone 6 <=> Orotate + Menaquinol 6 in the cytosol. DHORD3 (EC 1.3.3.1), encoded by HMPREF0299_RS05600 [WP_005525541_1].
Subsystem: UTP/CTP de novo Synthesis

- ATP + Coenzyme A + Tetradecanoate (n-C14:0) => AMP + Diphosphate + Tetradecanoyl-CoA (n-C14:0CoA) in the cytosol. Fatty acid  CoA ligase  tetradecanoate, encoded by HMPREF0299_RS00715 [WP_005524255_1] or WP_050773671.1.
Subsystem: Fatty Acid Degradation

- Flavin adenine dinucleotide reduced + Menaquinone 8 => Flavin adenine dinucleotide oxidized + Menaquinol 8 in the cytosol. Menaquinone:FAD oxidoreductase, encoded by HMPREF0299_RS03735 [WP_005524880_1] and HMPREF0299_RS11025 [WP_005527176_1] and HMPREF0299_RS11020 [WP_005527202_1].
- Flavin adenine dinucleotide reduced + 2 Nicotinamide adenine dinucleotide + Ferredoxin (reduced form 4:2) <=> Flavin adenine dinucleotide oxidized + 2 Nicotinamide adenine dinucleotide - reduced + Ferredoxin (oxidized form 4:2) in the cytosol. NAD:FAD oxidoreductase, encoded by HMPREF0299_RS11025 [WP_005527176_1] and HMPREF0299_RS11020 [WP_005527202_1].
Subsystem: Energy Metabolism

- Menaquinone 8 [cytosol] + Succinate [cytosol] + 2 H+ [periplasm] => Fumarate [cytosol] + 2 H+ [cytosol] + Menaquinol 8 [cytosol]. Fumarate reductase / succinate dehydrogenase (irreversible) (periplasmic, membrane potential dissipating), encoded by HMPREF0299_RS00775 [WP_005519432_1] and HMPREF0299_RS00785 [WP_005519434_1] and HMPREF0299_RS00780 [WP_005524534_1].
Subsystem: Central Metabolism

- Glycine + H+ + Lipoylprotein => CO2 + S Aminomethyldihydrolipoylprotein in the cytosol. Glycine-cleavage complex (EC 1.4.4.2), encoded by gcvP [WP_050773701_1].
Subsystem: Glycine, serine and threonine metabolism

- 5,6,7,8-Tetrahydrofolate + S Aminomethyldihydrolipoylprotein => 5,10-Methylenetetrahydrofolate + Ammonium + Dihydrolipolprotein in the cytosol. Glycine cleavage complex (EC 2.1.2.10), encoded by gcvT [WP_005526159_1] or (gcvT [WP_005526159_1] and gcvH [WP_005526617_1]).
Subsystem: One carbon pool by folate

- ATP + (R)-Glycerate => 3-Phospho-D-glycerate + ADP + H+ in the cytosol. Glycerate kinase (EC 2.7.1.31), encoded by WP_005521896.1.
Subsystem: Glyoxylate Metabolism

- CO2 + 5,10-Methylenetetrahydrofolate + Nicotinamide adenine dinucleotide - reduced + Ammonium => Glycine + Nicotinamide adenine dinucleotide + 5,6,7,8-Tetrahydrofolate in the cytosol. GLYCL 2 (EC 2.1.2.10), encoded by ygfZ [WP_005524988_1] or gcvT [WP_005526159_1].
- CO2 + H2O <=> Carbonic acid in the cytosol. Carboxylic acid dissociation, encoded by HMPREF0299_RS04500 [WP_005524844_1].
Subsystem: Nitrogen metabolism

- L-Homoserine + Nicotinamide adenine dinucleotide <=> L-Aspartate 4-semialdehyde + H+ + Nicotinamide adenine dinucleotide - reduced in the cytosol. HSDx (EC 1.1.1.3), encoded by HMPREF0299_RS11275 [WP_005527109_1].
Subsystem: Glycine, serine, alanine, and threonine metabolism

- Potassium [cytosol] + H+ [extracellular space] => H+ [cytosol] + Potassium [extracellular space]. Potassium transport out via proton antiport, encoded by HMPREF0299_RS00645 [WP_005524664_1] or HMPREF0299_RS00655 [WP_040431269_1].
Subsystem: Channel-type facilitator

- GTP + H+ + D-Mannose 1-phosphate => GDP-D-mannose + Diphosphate in the cytosol. Mannose 1 phosphate guanylyltransferase (EC 2.7.7.13), encoded by manB [WP_005524237_1].
Subsystem: Fructose and mannose metabolism

- H+ + Nicotinate + 5-Phospho-alpha-D-ribose 1-diphosphate => Nicotinate D-ribonucleotide + Diphosphate in the cytosol. NAPRTase (EC 2.4.2.11), encoded by HMPREF0299_RS09120 [WP_005521331_1].
Subsystem: Nicotinate and nicotinamide metabolism

- ATP + H2O => ADP + H+ + Phosphate in the cytosol. Nucleoside-triphosphatase (ATP) (EC 3.6.4.9), encoded by arc [WP_005521171_1] or rsgA [WP_005524334_1] or dnaK [WP_005525196_1].
- ATP + H2O => ADP + H+ + Phosphate in the cytosol. ATP maintenance requirement (EC 3.6.1.15, 3.6.1.3, 3.6.1.5), spontaneous (no gene).
Subsystem: Biomass and maintenance functions

- Nitrate + Reduced thioredoxin => H2O + Nitrite + Oxidized thioredoxin in the cytosol. NTRARz, encoded by HMPREF0299_RS00620 [WP_005519377_1].
Subsystem: Nitrite metabolism

- H+ + Pyruvate + Lipoamide => CO2 + S-Acetyldihydrolipoamide in the cytosol. Pyruvate dehydrogenase (lipoamide) (EC 1.2.4.1), encoded by lpdA [WP_040431451_1].
- Coenzyme A + S-Acetyldihydrolipoamide <=> Acetyl-CoA + Dihydrolipoamide in the cytosol. Pyruvate dehydrogenase (dihydrolipoamide) reversible (EC 2.3.1.12), no gene assigned.
Subsystem: Gluconeogenesis

- ATP + Diphosphate => ADP + Inorganic triphosphate in the cytosol. Polyphosphate kinase, encoded by ppk2 [WP_005527276_1].
- ATP + Phosphate => ADP + Diphosphate in the cytosol. Polyphosphate kinase, encoded by ppk2 [WP_005527276_1].
Subsystem: Respiration

- D-4'-Phosphopantothenate + ATP + L-Cysteine => N-((R)-4-Phosphopantothenoyl)-L-cysteine + AMP + H+ + Diphosphate in the cytosol. 4'-Phosphopantothenate:L-cysteine ligase (EC 6.3.2.5), encoded by coaBC [WP_005526569_1].
Subsystem: CoA Biosynthesis

- ATP + D-Ribulose 5-phosphate => ADP + H+ + D-Ribulose 1,5-bisphosphate in the cytosol. Phosphoribulokinase (EC 2.7.1.19), no gene assigned.
Subsystem: Calvin cycle/Pentose phosphate pathway

- 399 H2O + Pullulan (n=1200 repeat units, alpha-1,4 and alph-1,6 bounds) => 400 Maltotriose in the extracellular space. Pullulane hydrolysis by alpha-1,6 pullulanase and ?, encoded by pulA [WP_005524137_1].
Subsystem: Starch metabolism

- H2O + Raffinose => D-Fructose + Melibiose in the cytosol. Raffinose hydrolyzing enzyme (EC 3.2.1.26), encoded by HMPREF0299_RS11545 [WP_005527172_1] or HMPREF0299_RS01650 [WP_050773665_1].
Subsystem: Raffinose Metabolism

- O2 + D-Ribulose 1,5-bisphosphate => 2-Phosphoglycolate + 3-Phospho-D-glycerate + 2 H+ in the cytosol. Ribulose-bisphosphate carboxylase (EC 4.1.1.39), no gene assigned.
Subsystem: Carbon fixation

- H2O + S-Ribosyl-L-homocysteine => L-Homocysteine + D-Ribose in the cytosol. 5 deoxyribos 5 ylhomocysteinase (EC 4.4.1.21), no gene assigned.
Subsystem: Amino acids and related molecules

- ATP + H+ + Sulfate => Adenosine 5'-phosphosulfate + Diphosphate in the cytosol. Sulfate adenylyltransferase (EC 2.7.7.4), encoded by cysD [WP_005524966_1] and HMPREF0299_RS03810 [WP_005525144_1].
Subsystem: Nucleotides

- Isochorismate + Succinic semialdehyde => 2-Succinyl-6-hydroxy-2,4-cyclohexadiene-1-carboxylate + Pyruvate in the cytosol. SHCHCS, encoded by menD [WP_005524298_1].
- Fe2+ + Sirohydrochlorin 2 => 2 H+ + Siroheme in the cytosol. SHCHF2, encoded by cobA [WP_005525921_1].
Subsystem: Cofactor Metabolism

- H2O + Sucrose 6-phosphate => Phosphate + Sucrose in the cytosol. Sucrose-phosphate phosphatase (EC 3.1.3.24), no gene assigned.
Subsystem: Glycogen and sucrose metabolism

- H+ + Nicotinamide adenine dinucleotide phosphate - reduced + Succinyl-CoA <=> Coenzyme A + Nicotinamide adenine dinucleotide phosphate + Succinic semialdehyde in the cytosol. Succinyl-coA reductase (NADPH) (EC 1.2.1.76), encoded by HMPREF0299_RS12360 [WP_005527473_1].
Subsystem: Oxidoreduction of electron transfer metabolites

- Hydrogen peroxide + Reduced thioredoxin => 2 H2O + Oxidized thioredoxin in the cytosol. Hydrogen peroxide reductase (thioredoxin) (EC 1.11.1.16), encoded by bcp [WP_005525913_1] and trxA [WP_005526764_1].
Subsystem: Cofactor and Prosthetic Group Metabolism

- H2O + Thiamin => 4-Amino-5-hydroxymethyl-2-methylpyrimidine + 4-Methyl-5-(2-hydroxyethyl)-thiazole + H+ in the cytosol. Thiaminase (EC 3.5.99.2), no gene assigned.
Subsystem: Thiamine metabolism

- 2-Oxoglutarate + L-Tryptophan <=> L-Glutamate + Indolepyruvate in the cytosol. Tryptophan transaminase (EC 2.6.1.27), encoded by WP_005521552.1.
Subsystem: Tryptophan metabolism